One subsystem of B_ovatus (behzadk/ParaGEM), a genome-scale metabolic model of an organism or community that the file does not name: 4 reactions and 6 genes.
The model file names no subsystems; reactions are grouped by the subsystem or pathway that their identifiers have in BiGG, VMH, KEGG or MetaCyc, so a group may be only a fragment of its pathway.

1. Fumarate reductase / succinate dehydrogenase (irreversible) (periplasmic, membrane potential dissipating)
   Menaquinone 8 [cytosol] + Succinate [cytosol] + 2 H+ [periplasm] => Fumarate [cytosol] + 2 H+ [cytosol] + Menaquinol 8 [cytosol]
   Genes: EDO11462_1 and EDO11463_1 and EDO11464_1

2. Isobutyryl-CoA mutase, EC 5.4.99.13
   Butanoyl-CoA <=> Isobutyryl-CoA  (cytosol)

3. Inositol 2-dehydrogenase, EC 1.1.1.18
   Myo-Inositol + NAD+ => H+ + NADH + 2-Inosose  (cytosol)
   Genes: EDO12519_1 or EDO14042_1

4. Pyruvate,phosphate dikinase., EC 2.7.9.1
   ATP + Phosphate + Pyruvate => AMP + H+ + Phosphoenolpyruvate + Diphosphate  (cytosol)
   Genes: EDO11774_1

Subsystem: Central Metabolism